Lactobacillus harbinensis DSM 16991 (Tjmoutinho/Lactobacillus): alpha-Linolenic acid metabolism
Organism: Schleiferilactobacillus harbinensis DSM 16991
3 reactions and 2 genes.
The model file names no subsystems; reactions are grouped by the subsystem or pathway that their identifiers have in BiGG, VMH, KEGG or MetaCyc, so a group may be only a fragment of its pathway.

1. rxn07680 (rxn07680_c), EC 1.1.1.211, 1.1.1.35
   NAD + 3-Hydroxy-OPC8-CoA <=> NADH + H+ + 3-Oxo-OPC8-CoA  (cytosol)
   Genes: 1122147_._3_._peg_._1519 or 1122147_._3_._peg_._1520

2. rxn07688 (rxn07688_c), EC 1.1.1.211, 1.1.1.35
   NAD + 3-Hydroxy-OPC4-CoA <=> NADH + H+ + 3-Oxo-OPC4-CoA  (cytosol)
   Genes: 1122147_._3_._peg_._1519 or 1122147_._3_._peg_._1520

3. rxn07684 (rxn07684_c), EC 1.1.1.211, 1.1.1.35
   NAD + 3-Hydroxy-OPC6-CoA <=> NADH + H+ + 3-Oxo-OPC6-CoA  (cytosol)
   Genes: 1122147_._3_._peg_._1519 or 1122147_._3_._peg_._1520